One subsystem of Published model iND750, a genome-scale metabolic model of Saccharomyces cerevisiae S288C: 1 reaction and 1 gene.
The model file names no subsystems; reactions are grouped by the subsystem or pathway that their identifiers have in BiGG, VMH, KEGG or MetaCyc, so a group may be only a fragment of its pathway.

1. NAPRTase, EC 2.4.2.11
   H+ + Nicotinate + 5-Phospho-alpha-D-ribose 1-diphosphate => Nicotinate D-ribonucleotide + Diphosphate  (cytosol)
   Genes: NPT1 [YOR209C]

Subsystem: Nicotinate and nicotinamide metabolism